Path2Models BMID000000140731: Dioxin degradation
Organism: Mycoplasma synoviae (strain 53)
1 reaction.
The model assigns no subsystems; reactions are grouped by the KEGG pathway of their KEGG reaction, so a group may be only a fragment of its pathway. Arrows are two-way because the pipeline did not curate directions.

1. acetaldehyde:NAD+ oxidoreductase (CoA-acetylating), EC 1.2.1.10
   H(+) + NADH(2-) + acetyl-CoA(4-) <-> CoA + acetaldehyde + NAD(+)  (intracellular)